Nucleotide metabolism - Mycobacterium paraterrae
KEGG pathway mpaa01232
Organism: Mycobacterium paraterrae (Prokaryotes > Bacteria > Actinomycetota > Mycobacterium)
The steps and any description are KEGG's general ones. This genome's genes are matched to them by orthology.
Class: Pathway map

Deoxyribonucleotide biosynthesis, ADP/GDP/CDP/UDP => dATP/dGTP/dCTP/dUTP (module M00053, complete in this genome)
Step 1: ADP => dADP. dADP + Thioredoxin disulfide + H2O <=> Thioredoxin + ADP (R02017, EC 1.17.4.1). Catalysed by ribonucleoside-diphosphate reductase alpha chain: nrdE (MKK62_16985); ribonucleoside-diphosphate reductase beta chain: nrdF (MKK62_16950), MKK62_23030.
Step 2: dADP <=> dATP. ATP + dADP <=> ADP + dATP (R01137, EC 2.7.4.6). Catalysed by nucleoside-diphosphate kinase: ndk (MKK62_08370).
Step 3: New starting compound: GDP => dGDP. dGDP + Thioredoxin disulfide + H2O <=> GDP + Thioredoxin (R02019, EC 1.17.4.1). Catalysed by ribonucleoside-diphosphate reductase alpha chain: nrdE; ribonucleoside-diphosphate reductase beta chain: nrdF, MKK62_23030.
Step 4: dGDP <=> dGTP. ATP + dGDP <=> ADP + dGTP (R01857, EC 2.7.4.6). Catalysed by nucleoside-diphosphate kinase: ndk.
Step 5: New starting compound: CDP => dCDP. dCDP + Thioredoxin disulfide + H2O <=> Thioredoxin + CDP (R02024, EC 1.17.4.1). Catalysed by ribonucleoside-diphosphate reductase alpha chain: nrdE; ribonucleoside-diphosphate reductase beta chain: nrdF, MKK62_23030.
Step 6: dCDP <=> dCTP. ATP + dCDP <=> ADP + dCTP (R02326, EC 2.7.4.6). Catalysed by nucleoside-diphosphate kinase: ndk.
Step 7: New starting compound: UDP <=> dUDP. dUDP + Thioredoxin disulfide + H2O <=> Thioredoxin + UDP (R02018, EC 1.17.4.1). Catalysed by ribonucleoside-diphosphate reductase alpha chain: nrdE; ribonucleoside-diphosphate reductase beta chain: nrdF, MKK62_23030.
Step 8: dUDP <=> dUTP. ATP + dUDP <=> ADP + dUTP (R02331, EC 2.7.4.6). Catalysed by nucleoside-diphosphate kinase: ndk.

Pyrimidine deoxyribonucleotide biosynthesis, UDP => dTTP (module M00938, complete in this genome)
Step 1: UDP <=> dUDP. Reaction R02018 (nrdE, nrdF, MKK62_23030), as in step 7 of module M00053.
Step 2: dUDP <=> dUTP. Reaction R02331 (ndk), as in step 8 of module M00053.
Step 3: dUTP => dUMP. dUTP + H2O <=> dUMP + Diphosphate (R02100, EC 3.6.1.23). Catalysed by dUTP diphosphatase: dut (MKK62_15125).
Step 4: dUMP => dTMP. dUMP + 5,10-Methylenetetrahydrofolate <=> Dihydrofolate + dTMP (R02101, EC 2.1.1.45). Catalysed by thymidylate synthase: MKK62_15495. Alternatively: 5,10-Methylenetetrahydrofolate + dUMP + NADPH + H+ <=> Tetrahydrofolate + dTMP + NADP+ (R06613, EC 2.1.1.148). Catalysed by thymidylate synthase (FAD): thyX (MKK62_15450).
Step 5: dTMP => dTDP. ATP + dTMP <=> ADP + dTDP (R02094, EC 2.7.4.9). Catalysed by dTMP kinase: MKK62_09055, MKK62_18540.
Step 6: dTDP <=> dTTP. ATP + dTDP <=> ADP + dTTP (R02093, EC 2.7.4.6). Catalysed by nucleoside-diphosphate kinase: ndk.

Pyrimidine ribonucleotide biosynthesis, UMP => UDP/UTP,CDP/CTP (module M00052, complete in this genome)
Step 1: UMP <=> UDP. ATP + UMP <=> ADP + UDP (R00158, EC 2.7.4.22). Catalysed by uridylate kinase: pyrH (MKK62_15990).
Step 2: UDP <=> UTP. ATP + UDP <=> ADP + UTP (R00156, EC 2.7.4.6). Catalysed by nucleoside-diphosphate kinase: ndk.
Step 3: UTP => CTP. ATP + UTP + Ammonia <=> ADP + Orthophosphate + CTP (R00571, EC 6.3.4.2). Catalysed by CTP synthase: MKK62_11750. Alternatively: ATP + UTP + L-Glutamine + H2O <=> ADP + Orthophosphate + CTP + L-Glutamate (R00573, EC 6.3.4.2). Catalysed by CTP synthase: MKK62_11750.
Step 4: CTP <=> CDP. ATP + CDP <=> ADP + CTP (R00570, EC 2.7.4.6). Catalysed by nucleoside-diphosphate kinase: ndk.

Adenine ribonucleotide biosynthesis, IMP => ADP,ATP (module M00049, complete in this genome)
Step 1: IMP => N6-(1,2-Dicarboxyethyl)-AMP. GTP + IMP + L-Aspartate <=> GDP + Orthophosphate + N6-(1,2-Dicarboxyethyl)-AMP (R01135, EC 6.3.4.4). Catalysed by adenylosuccinate synthase: MKK62_22255.
Step 2: N6-(1,2-Dicarboxyethyl)-AMP => AMP. N6-(1,2-Dicarboxyethyl)-AMP <=> Fumarate + AMP (R01083, EC 4.3.2.2). Catalysed by adenylosuccinate lyase: purB (MKK62_03115).
Step 3: AMP <=> ADP. ATP + AMP <=> 2 ADP (R00127, EC 2.7.4.3). Catalysed by adenylate kinase: MKK62_19860.
Step 4: ADP <=> ATP. ATP + NDP <=> ADP + Nucleoside triphosphate (R00331, EC 2.7.4.6). Catalysed by nucleoside-diphosphate kinase: ndk.

Guanine ribonucleotide biosynthesis, IMP => GDP,GTP (module M00050, partly present)
Step 1: IMP => Xanthosine 5'-phosphate. IMP + NAD+ + H2O <=> Xanthosine 5'-phosphate + NADH + H+ (R01130, EC 1.1.1.205). Catalysed by IMP dehydrogenase: MKK62_19345, guaB (MKK62_19350).
Step 2: Xanthosine 5'-phosphate => GMP. ATP + Xanthosine 5'-phosphate + Ammonia <=> AMP + Diphosphate + GMP (R01230, EC 6.3.5.2). Catalysed by GMP synthase (glutamine-hydrolysing): guaA (MKK62_19315). Alternatively: ATP + Xanthosine 5'-phosphate + L-Glutamine + H2O <=> AMP + Diphosphate + GMP + L-Glutamate (R01231, EC 6.3.5.2). Catalysed by GMP synthase (glutamine-hydrolysing): guaA.
Step 3: GMP <=> GDP. Reaction R00332. No gene is listed for this step.
Step 4: GDP <=> GTP. ATP + GDP <=> ADP + GTP (R00330, EC 2.7.4.6). Catalysed by nucleoside-diphosphate kinase: ndk.

Adenine ribonucleotide degradation, AMP => Urate (module M00958, partly present)
Step 1: AMP => IMP. Reaction R00181. No gene is listed for this step.
Step 2: IMP => Inosine. IMP + H2O <=> Inosine + Orthophosphate (R01126, EC 3.1.3.5). Catalysed by 5'-nucleotidase: MKK62_09060.
Step 3: From the substrate of step 1: AMP => Adenosine. AMP + H2O <=> Adenosine + Orthophosphate (R00183, EC 3.1.3.5). Catalysed by 5'-nucleotidase: MKK62_09060.
Step 4: Adenosine => Inosine. Adenosine + H2O <=> Inosine + Ammonia (R01560, EC 3.5.4.4). Catalysed by adenosine deaminase: MKK62_18975; purine-nucleoside/S-methyl-5'-thioadenosine phosphorylase / adenosine deaminase: pgeF (MKK62_10685).
Step 5: Inosine <=> Hypoxanthine. Inosine + Orthophosphate <=> Hypoxanthine + alpha-D-Ribose 1-phosphate (R01863, EC 2.4.2.1). Catalysed by purine-nucleoside phosphorylase: MKK62_18935; purine-nucleoside/S-methyl-5'-thioadenosine phosphorylase / adenosine deaminase: pgeF.
Step 6: Hypoxanthine => Xanthine. Reaction R01768 or R01769. No gene is listed for this step.
Step 7: Xanthine => Urate. Reaction R02103 or R02107. No gene is listed for this step.

Guanine ribonucleotide degradation, GMP => Urate (module M00959, partly present)
Step 1: GMP => Guanosine. GMP + H2O <=> Guanosine + Orthophosphate (R01227, EC 3.1.3.5). Catalysed by 5'-nucleotidase: MKK62_09060.
Step 2: Guanosine <=> Guanine. Guanosine + Orthophosphate <=> Guanine + alpha-D-Ribose 1-phosphate (R02147, EC 2.4.2.1). Catalysed by purine-nucleoside phosphorylase: MKK62_18935; purine-nucleoside/S-methyl-5'-thioadenosine phosphorylase / adenosine deaminase: pgeF.
Step 3: Guanine => Xanthine. Reaction R01676. No gene is listed for this step.
Step 4: Xanthine => Urate. Reaction R02103 or R02107. No gene is listed for this step.

Further reactions
* Adenine <=> AMP. AMP + Diphosphate <=> Adenine + 5-Phospho-alpha-D-ribose 1-diphosphate (R00190, EC 2.4.2.7). Catalysed by adenine phosphoribosyltransferase: MKK62_14615.
* Hypoxanthine => IMP. IMP + Diphosphate <=> Hypoxanthine + 5-Phospho-alpha-D-ribose 1-diphosphate (R01132, EC 2.4.2.8). Catalysed by hypoxanthine phosphoribosyltransferase: hpt (MKK62_02130).
* GMP => IMP. IMP + Ammonia + NADP+ <=> GMP + NADPH + H+ (R01134, EC 1.7.1.7). Catalysed by GMP reductase: MKK62_12280.
* dGTP => Deoxyguanosine. dGTP + H2O <=> Deoxyguanosine + Triphosphate (R01856, EC 3.1.5.1). Catalysed by dGTPase: MKK62_09065.
* dGMP => Deoxyguanosine. dGMP + H2O <=> Deoxyguanosine + Orthophosphate (R01968, EC 3.1.3.5). Catalysed by 5'-nucleotidase: MKK62_09060.
* Deoxyguanosine <=> Guanine. Deoxyguanosine + Orthophosphate <=> Guanine + 2-Deoxy-D-ribose 1-phosphate (R01969, EC 2.4.2.1). Catalysed by purine-nucleoside phosphorylase: MKK62_18935.
* Guanine => GMP. GMP + Diphosphate <=> Guanine + 5-Phospho-alpha-D-ribose 1-diphosphate (R01229, EC 2.4.2.8). Catalysed by hypoxanthine phosphoribosyltransferase: hpt.
* Uracil => UMP. UMP + Diphosphate <=> Uracil + 5-Phospho-alpha-D-ribose 1-diphosphate (R00966, EC 2.4.2.9). Catalysed by uracil phosphoribosyltransferase: upp (MKK62_18945); pyrimidine operon attenuation protein / uracil phosphoribosyltransferase: pyrR (MKK62_14235).
* UMP => Uridine. UMP + H2O <=> Uridine + Orthophosphate (R00963, EC 3.1.3.5). Catalysed by 5'-nucleotidase: MKK62_09060.
* CMP => Cytidine. CMP + H2O <=> Cytidine + Orthophosphate (R00511, EC 3.1.3.5). Catalysed by 5'-nucleotidase: MKK62_09060.
* CMP <=> CDP. ATP + CMP <=> ADP + CDP (R00512, EC 2.7.4.25). Catalysed by CMP/dCMP kinase: cmk (MKK62_11790).
* Cytidine => Uridine. Cytidine + H2O <=> Uridine + Ammonia (R01878, EC 3.5.4.5). Catalysed by cytidine deaminase: MKK62_18985.
* dUMP => dUDP. ATP + dUMP <=> ADP + dUDP (R02098, EC 2.7.4.9). Catalysed by dTMP kinase: MKK62_09055, MKK62_18540.
* dUMP => Deoxyuridine. dUMP + H2O <=> Deoxyuridine + Orthophosphate (R02102, EC 3.1.3.5). Catalysed by 5'-nucleotidase: MKK62_09060.
* dCMP => Deoxycytidine. dCMP + H2O <=> Deoxycytidine + Orthophosphate (R01664, EC 3.1.3.5). Catalysed by 5'-nucleotidase: MKK62_09060.
* dCMP <=> dCDP. ATP + dCMP <=> ADP + dCDP (R01665, EC 2.7.4.25). Catalysed by CMP/dCMP kinase: cmk.
* Deoxycytidine => Deoxyuridine. Deoxycytidine + H2O <=> Deoxyuridine + Ammonia (R02485, EC 3.5.4.5). Catalysed by cytidine deaminase: MKK62_18985.
* dCTP => dUTP. dCTP + H2O <=> dUTP + Ammonia (R02325, EC 3.5.4.13). Catalysed by dCTP deaminase: dcd (MKK62_22520).
* dTMP => Thymidine. dTMP + H2O <=> Thymidine + Orthophosphate (R01569, EC 3.1.3.5). Catalysed by 5'-nucleotidase: MKK62_09060.
* Thymidine <=> Thymine. Thymidine + Orthophosphate <=> Thymine + 2-Deoxy-D-ribose 1-phosphate (R01570, EC 2.4.2.4). Catalysed by thymidine phosphorylase: MKK62_18980.
* dTTP => dTMP. dTTP + H2O <=> dTMP + Diphosphate (R11323, EC 3.6.1.9, 3.6.1.-). Catalysed by nucleoside triphosphate diphosphatase: MKK62_05330; nucleoside triphosphate pyrophosphatase: MKK62_18785.
* Inosine => Hypoxanthine. Inosine + H2O <=> Hypoxanthine + D-Ribose (R01770, EC 3.2.2.1). Catalysed by purine nucleosidase: MKK62_19280.
* Adenosine <=> AMP. ATP + Adenosine <=> ADP + AMP (R00185, EC 2.7.1.20). Catalysed by adenosine kinase: MKK62_10400.
* Adenosine => Adenine. Adenosine + H2O <=> Adenine + D-Ribose (R01245, EC 3.2.2.1). Catalysed by purine nucleosidase: MKK62_19280.
* Adenosine <=> Adenine. Adenosine + Orthophosphate <=> Adenine + alpha-D-Ribose 1-phosphate (R01561, EC 2.4.2.1). Catalysed by purine-nucleoside phosphorylase: MKK62_18935; purine-nucleoside/S-methyl-5'-thioadenosine phosphorylase / adenosine deaminase: pgeF.
* Xanthine => Xanthosine 5'-phosphate. Xanthosine 5'-phosphate + Diphosphate <=> Xanthine + 5-Phospho-alpha-D-ribose 1-diphosphate (R02142, EC 2.4.2.8). Catalysed by hypoxanthine phosphoribosyltransferase: hpt.
* Xanthosine 5'-phosphate => Xanthosine. Xanthosine 5'-phosphate + H2O <=> Xanthosine + Orthophosphate (R02719, EC 3.1.3.5). Catalysed by 5'-nucleotidase: MKK62_09060.
* Xanthosine => Xanthine. Xanthosine + H2O <=> Xanthine + D-Ribose (R02143, EC 3.2.2.1). Catalysed by purine nucleosidase: MKK62_19280.
* Xanthosine <=> Xanthine. Xanthosine + Orthophosphate <=> Xanthine + alpha-D-Ribose 1-phosphate (R02297, EC 2.4.2.1). Catalysed by purine-nucleoside phosphorylase: MKK62_18935.
* ATP => AMP. ATP + H2O <=> AMP + Diphosphate (R00087, EC 3.6.1.9). Catalysed by nucleoside triphosphate diphosphatase: MKK62_05330.
* GTP => GMP. GTP + H2O <=> GMP + Diphosphate (R00426, EC 3.6.1.9). Catalysed by nucleoside triphosphate diphosphatase: MKK62_05330.
* UTP => UMP. UTP + H2O <=> UMP + Diphosphate (R00662, EC 3.6.1.9, 3.6.1.-). Catalysed by nucleoside triphosphate diphosphatase: MKK62_05330; nucleoside triphosphate pyrophosphatase: MKK62_18785.
* CTP => CMP. CTP + H2O <=> CMP + Diphosphate (R00515, EC 3.6.1.9, 3.6.1.-). Catalysed by nucleoside triphosphate diphosphatase: MKK62_05330; nucleoside triphosphate pyrophosphatase: MKK62_18785.
* Guanosine => Guanine. Guanosine + H2O <=> Guanine + D-Ribose (R01677, EC 3.2.2.1). Catalysed by purine nucleosidase: MKK62_19280.
* XTP => Xanthosine 5'-phosphate. XTP + H2O <=> Xanthosine 5'-phosphate + Diphosphate (R02720, EC 3.6.1.66). Catalysed by XTP/dITP diphosphohydrolase: rdgB (MKK62_07465).
* dIDP <=> dITP. ATP + dIDP <=> ADP + dITP (R03530, EC 2.7.4.6). Catalysed by nucleoside-diphosphate kinase: ndk.
* dITP => 2'-Deoxyinosine 5'-phosphate. dITP + H2O <=> 2'-Deoxyinosine 5'-phosphate + Diphosphate (R03531, EC 3.6.1.66). Catalysed by XTP/dITP diphosphohydrolase: rdgB.
* 2'-Deoxyinosine 5'-phosphate => Deoxyinosine. 2'-Deoxyinosine 5'-phosphate + H2O <=> Deoxyinosine + Orthophosphate (R12958, EC 3.1.3.5). Catalysed by 5'-nucleotidase: MKK62_09060.
* Deoxyinosine <=> Hypoxanthine. Deoxyinosine + Orthophosphate <=> Hypoxanthine + 2-Deoxy-D-ribose 1-phosphate (R02748, EC 2.4.2.1). Catalysed by purine-nucleoside phosphorylase: MKK62_18935.
* IDP <=> ITP. ATP + IDP <=> ADP + ITP (R00722, EC 2.7.4.6). Catalysed by nucleoside-diphosphate kinase: ndk.
* dAMP <=> dADP. ATP + dAMP <=> ADP + dADP (R01547, EC 2.7.4.3). Catalysed by adenylate kinase: MKK62_19860.
* dAMP => Deoxyadenosine. dAMP + H2O <=> Deoxyadenosine + Orthophosphate (R02088, EC 3.1.3.5). Catalysed by 5'-nucleotidase: MKK62_09060.
* Deoxyadenosine => Deoxyinosine. Deoxyadenosine + H2O <=> Deoxyinosine + Ammonia (R02556, EC 3.5.4.4). Catalysed by adenosine deaminase: MKK62_18975.
* Deoxyadenosine <=> Adenine. Deoxyadenosine + Orthophosphate <=> Adenine + 2-Deoxy-D-ribose 1-phosphate (R02557, EC 2.4.2.1). Catalysed by purine-nucleoside phosphorylase: MKK62_18935.

Modules complete in this genome
* Adenine ribonucleotide biosynthesis, IMP => ADP,ATP (M00049)
* Pyrimidine ribonucleotide biosynthesis, UMP => UDP/UTP,CDP/CTP (M00052)
* Deoxyribonucleotide biosynthesis, ADP/GDP/CDP/UDP => dATP/dGTP/dCTP/dUTP (M00053)
* Pyrimidine deoxyribonucleotide biosynthesis, UDP => dTTP (M00938)
